One subsystem of AGORA2 Streptococcus pneumoniae GA54644, a genome-scale metabolic model of Streptococcus pneumoniae GA54644, version 2.01: 4 reactions and 2 genes.

- L-Glutamate 5-semialdehyde → 1-Pyrroline-5-carboxylate + H2O + H+ in the cytosol. L-Glutamate 5-Semialdehyde Dehydratase (Spontaneous), no gene assigned.
- Carbamoyl phosphate + Ornithine ⇌ L-citrulline + H+ + phosphate in the cytosol. ornithine carbamoyltransferase (EC 2.1.3.3), encoded by 760859.3.2145_21.peg.
- H+ + Ornithine → CO2 + Putrescine in the cytosol. Ornithine Decarboxylase (EC 4.1.1.17), no gene assigned.
- S-Adenosylmethioninamine + Putrescine → 5-Methylthioadenosine + H+ + Spermidine in the cytosol. Spermidine Synthase (EC 2.5.1.16), encoded by SPAR118_RS07745.

Genes: 760859.3.2145_21.peg, SPAR118_RS07745

Subsystem: Urea cycle